Amino Acid Metabolism in an organism or community that the file does not name
Subsystem of P3_E10 (Mvgnu/glyclact), a genome-scale metabolic model of an organism or community that the file does not name. It holds 26 reactions and 3 genes.
The model file names no subsystems; reactions are grouped by the subsystem or pathway that their identifiers have in BiGG, VMH, KEGG or MetaCyc, so a group may be only a fragment of its pathway.

reaction | equation | compartment | EC | gene rule | PMID
ACLS_b: Acetolactate synthase | (S)-2-Acetolactate + Thiamine diphosphate <=> Hydroxy ethyl Thiamin diphosphate + Pyruvate | cytosol | 2.2.1.6 | - | -
AMPEP1: Aminopeptidase | Gly asn L + H2O <=> L-Asparagine + Glycine | cytosol | - | CIOKGNMK_04210 | -
AMPEP10: Aminopeptidase | Gly asp L + H2O <=> L-Aspartate + Glycine | cytosol | - | CIOKGNMK_04210 | -
AMPEP13: Aminopeptidase | Ala L asp L + H2O <=> L-Alanine + L-Aspartate | cytosol | - | CIOKGNMK_04210 | -
AMPEP12: Aminopeptidase | Ala-Gln + H2O <=> L-Alanine + L-Glutamine | cytosol | - | CIOKGNMK_04210 | -
AMPEP14: Aminopeptidase | H2O + H+ + Met L ala L C8H16N2O3S <=> L-Alanine + L-Methionine | cytosol | - | CIOKGNMK_04210 | -
AMPEP2: Aminopeptidase | Ala-L-Thr-L + H2O <=> L-Alanine + L-Threonine | cytosol | - | CIOKGNMK_04210 | -
AMPEP4: Aminopeptidase | L-alanylglycine + H2O <=> L-Alanine + Glycine | cytosol | - | CIOKGNMK_04210 | -
AMPEP5: Aminopeptidase | Ala L glu L + H2O <=> L-Alanine + L-Glutamate | cytosol | - | CIOKGNMK_04210 | -
AMPEP6: Aminopeptidase | Ala-Leu + H2O <=> L-Alanine + L-Leucine | cytosol | - | CIOKGNMK_04210 | -
AMPEP7: Aminopeptidase | Ala-His + H2O <=> L-Alanine + L-Histidine | cytosol | - | CIOKGNMK_04210 | -
GLYLEUAP: Gly-Leu aminopeptidase | Gly-Leu + H2O <=> Glycine + L-Leucine + H+ | cytosol | - | CIOKGNMK_04210 | -
AMPEP3: Aminopeptidase | Gly-Gln + H2O <=> L-Glutamine + Glycine | cytosol | - | CIOKGNMK_04210 | -
AMPEP8: Aminopeptidase | Gly glu L + H2O <=> L-Glutamate + Glycine | cytosol | - | CIOKGNMK_04210 | -
AMPEP9: Aminopeptidase | Gly-Met + H2O <=> Glycine + L-Methionine | cytosol | - | CIOKGNMK_04210 | -
GLYCYSAP: Gly-Cys aminopeptidase | Gly-Cys + H2O <=> L-Cysteine + Glycine + H+ | cytosol | - | CIOKGNMK_04210 | -
GLYPHEAP: Gly-Phe aminopeptidase | Gly-Phe + H2O <=> Glycine + L-Phenylalanine + H+ | cytosol | - | CIOKGNMK_04210 | -
GLYTYRAP: Gly-Try aminopeptidase | Gly-Tyr + H2O <=> Glycine + L-Tyrosine + H+ | cytosol | - | CIOKGNMK_04210 | -
PTHRP: Phospho-threonine phosphatase | H2O + L-Threonine O-3-phosphate <=> Phosphate + L-Threonine | cytosol | - | - | -
AMPEP11: Aminopeptidase | Gly pro L C7H12N2O3 + H2O => Glycine + H+ + L-Proline | cytosol | - | CIOKGNMK_04210 | -
AMPEP15: Aminopeptidase | H2O + Proline-histidine-glutamine tripeptide => L-Glutamate + L-Histidine + L-Proline | cytosol | - | CIOKGNMK_04210 | -
AMPEP18: Aminopeptidase | H2O + Serine-glutamine-glycine tripeptide => L-Glutamate + Glycine + L-Serine | cytosol | - | CIOKGNMK_04210 | -
CYSGL: Cystathionine gamma-lyase | O-Acetyl-L-serine + L-Homocysteine => Acetate + L-Cystathionine + H+ | cytosol | - | CIOKGNMK_00351 | -
ORNCD_2: Ornithine cyclodeaminase | Ornithine => Ammonium + L-Proline | cytosol | - | CIOKGNMK_00270 | -
PSCVT_1: 3-phosphoshikimate 1-carboxyvinyltransferase | Phosphoenolpyruvate + Shikimate 5-phosphate <=> 5-O-(1-Carboxyvinyl)-3-phosphoshikimate + Phosphate | cytosol | - | - | -
PHPYROX: Phenylpyruvate oxidation chemical | O2 + Phenylpyruvate => Benzaldehyde + H+ + Oxalate | cytosol | - | - | -